Metabolic pathways - Pseudonocardia autotrophica (part 3 of 9)
KEGG pathway paut01100
Organism: Pseudonocardia autotrophica (Prokaryotes > Bacteria > Actinomycetota > Pseudonocardia)
Derived from the reference map by orthology, which does not show that the pathway is active here.

Galactofuranan biosynthesis, decaprenyl phosphate + UDP-GlcNAc (+ dTDP-Rha/UDP-Galf) => GL-5 (module M00888, complete in this genome)
(1) Decaprenol phosphate + UDP-N-acetyl-D-glucosamine <=> GlcNAc-pyrophosphoryldecaprenol. UDP-N-acetyl-D-glucosamine + Decaprenol phosphate <=> UMP + GlcNAc-pyrophosphoryldecaprenol (R12075, EC 2.7.8.35). Catalysed by UDP-GlcNAc:undecaprenyl-phosphate/decaprenyl-phosphate GlcNAc-1-phosphate transferase: Pdca_55120.
(2) GlcNAc-pyrophosphoryldecaprenol + dTDP-L-rhamnose <=> Rhamnosyl-N-acetyl-glucosaminyl-decaprenyl diphosphate. dTDP-L-rhamnose + GlcNAc-pyrophosphoryldecaprenol <=> dTDP + Rhamnosyl-N-acetyl-glucosaminyl-decaprenyl diphosphate (R12077, EC 2.4.1.289). Catalysed by N-acetylglucosaminyl-diphospho-decaprenol L-rhamnosyltransferase: Pdca_56480.
(3) Rhamnosyl-N-acetyl-glucosaminyl-decaprenyl diphosphate + UDP-alpha-D-galactofuranose <=> Glycolipid 3. UDP-alpha-D-galactofuranose + Rhamnosyl-N-acetyl-glucosaminyl-decaprenyl diphosphate <=> UDP + Glycolipid 3 (R12078, EC 2.4.1.287). Catalysed by rhamnopyranosyl-N-acetylglucosaminyl-diphospho-decaprenol beta-1,3/1,4-galactofuranosyltransferase: Pdca_01930.
(4) Glycolipid 3 <=> Glycolipid 4. UDP-alpha-D-galactofuranose + Glycolipid 3 <=> UDP + Glycolipid 4 (R12079, EC 2.4.1.287). Catalysed by rhamnopyranosyl-N-acetylglucosaminyl-diphospho-decaprenol beta-1,3/1,4-galactofuranosyltransferase: Pdca_01930.
(5) Glycolipid 4 <=> Glycolipid 5. UDP-alpha-D-galactofuranose + Glycolipid 4 <=> UDP + Glycolipid 5 (R12080, EC 2.4.1.288). Catalysed by galactofuranosylgalactofuranosylrhamnosyl-N-acetylglucosaminyl-diphospho-decaprenol beta-1,5/1,6-galactofuranosyltransferase: glfT2 (Pdca_01750), Pdca_01780.

GABA (gamma-Aminobutyrate) shunt (module M00027, complete in this genome)
(1) L-Glutamate <=> 4-Aminobutanoate. L-Glutamate <=> 4-Aminobutanoate + CO2 (R00261, EC 4.1.1.15). Catalysed by glutamate decarboxylase: Pdca_32400.
(2) 4-Aminobutanoate <=> Succinate semialdehyde. 4-Aminobutanoate + 2-Oxoglutarate <=> Succinate semialdehyde + L-Glutamate (R01648, EC 2.6.1.19). Catalysed by 4-aminobutyrate aminotransferase: gabT (Pdca_11520).
(3) Succinate semialdehyde <=> Succinate. Succinate semialdehyde + NAD+ + H2O <=> Succinate + NADH + H+ (R00713, EC 1.2.1.16). Catalysed by succinate-semialdehyde dehydrogenase / glutarate-semialdehyde dehydrogenase: gabD_1 (Pdca_33080), Pdca_42130, ssdA (Pdca_51510). Alternatively: Succinate semialdehyde + NADP+ + H2O <=> Succinate + NADPH + H+ (R00714, EC 1.2.1.16, 1.2.1.79). Catalysed by succinate-semialdehyde dehydrogenase / glutarate-semialdehyde dehydrogenase: gabD_1, Pdca_42130, ssdA.

Adenine ribonucleotide biosynthesis, IMP => ADP,ATP (module M00049, complete in this genome)
(1) IMP <=> N6-(1,2-Dicarboxyethyl)-AMP. GTP + IMP + L-Aspartate <=> GDP + Orthophosphate + N6-(1,2-Dicarboxyethyl)-AMP (R01135, EC 6.3.4.4). Catalysed by adenylosuccinate synthase: purA (Pdca_66040).
(2) N6-(1,2-Dicarboxyethyl)-AMP <=> AMP. N6-(1,2-Dicarboxyethyl)-AMP <=> Fumarate + AMP (R01083, EC 4.3.2.2). Catalysed by adenylosuccinate lyase: Pdca_04840.
(3) AMP <=> ADP. ATP + AMP <=> 2 ADP (R00127, EC 2.7.4.3). Catalysed by adenylate kinase: adk (Pdca_58340).
(4) ADP <=> ATP. ATP + NDP <=> ADP + Nucleoside triphosphate (R00331, EC 2.7.4.6). Catalysed by nucleoside-diphosphate kinase: ndk.

UDP-Glc biosynthesis, Glc => UDP-Glc (module M00549, complete in this genome)
(1) alpha-D-Glucose <=> alpha-D-Glucose 6-phosphate. Reaction R01786 (glk, Pdca_45900), as in step 1 of module M00001. Alternatively: Reaction R02189 (Pdca_35520), as in step 1 of module M00001.
(2) alpha-D-Glucose 6-phosphate <=> D-Glucose 1-phosphate. D-Glucose 1-phosphate <=> alpha-D-Glucose 6-phosphate (R00959, EC 5.4.2.2). Catalysed by phosphoglucomutase: Pdca_35510.
(3) D-Glucose 1-phosphate <=> UDP-glucose. UTP + D-Glucose 1-phosphate <=> Diphosphate + UDP-glucose (R00289, EC 2.7.7.9). Catalysed by UTP--glucose-1-phosphate uridylyltransferase: galU (Pdca_09110).

Glycine cleavage system (module M00621, complete in this genome)
(1) Glycine + Lipoylprotein <=> [Protein]-S8-aminomethyldihydrolipoyllysine + CO2 (R03425, EC 1.4.4.2). Catalysed by glycine cleavage system P protein (glycine dehydrogenase): gcvP (Pdca_34850).
(2) [Protein]-S8-aminomethyldihydrolipoyllysine + Tetrahydrofolate <=> Dihydrolipoylprotein + 5,10-Methylenetetrahydrofolate + Ammonia (R04125, EC 2.1.2.10). Catalysed by glycine cleavage system T protein (aminomethyltransferase): gcvT_1 (Pdca_24670).
(3) Dihydrolipoylprotein <=> Lipoylprotein. Dihydrolipoylprotein + NAD+ <=> Lipoylprotein + NADH + H+ (R03815, EC 1.8.1.4). Catalysed by dihydrolipoyl dehydrogenase: pdhD_1, lpdA.
(4) From the substrate of step 2: Glycine + Tetrahydrofolate <=> Ammonia + 5,10-Methylenetetrahydrofolate. Glycine + Tetrahydrofolate + NAD+ <=> 5,10-Methylenetetrahydrofolate + Ammonia + CO2 + NADH + H+ (R01221, EC 1.4.1.27). Catalysed by glycine cleavage system P protein (glycine dehydrogenase): gcvP; dihydrolipoyl dehydrogenase: pdhD_1, lpdA; glycine cleavage system T protein (aminomethyltransferase): gcvT_1; glycine cleavage system H protein: gcvH_1 (Pdca_34900), gcvH_2 (Pdca_63200).

Galactose degradation, Leloir pathway, galactose => alpha-D-glucose-1P (module M00632, complete in this genome)
(1) D-Galactose <=> alpha-D-Galactose (R10619, EC 5.1.3.3). Catalysed by aldose 1-epimerase: galM (Pdca_35650).
(2) alpha-D-Galactose <=> alpha-D-Galactose 1-phosphate. ATP + alpha-D-Galactose <=> ADP + alpha-D-Galactose 1-phosphate (R01092, EC 2.7.1.6). Catalysed by galactokinase: galK (Pdca_35750).
(3) alpha-D-Galactose 1-phosphate + UDP-glucose <=> UDP-alpha-D-galactose + D-Glucose 1-phosphate. UDP-glucose + alpha-D-Galactose 1-phosphate <=> D-Glucose 1-phosphate + UDP-alpha-D-galactose (R00955, EC 2.7.7.12). Catalysed by UDPglucose--hexose-1-phosphate uridylyltransferase: galT (Pdca_43990).
(4) UDP-alpha-D-galactose <=> UDP-glucose. UDP-glucose <=> UDP-alpha-D-galactose (R00291, EC 5.1.3.2). Catalysed by UDP-glucose 4-epimerase: Pdca_01310, galE_1 (Pdca_23350), galE_2 (Pdca_60660).

Catechol ortho-cleavage, catechol => 3-oxoadipate (module M00568, complete in this genome)
(1) Catechol <=> cis,cis-Muconate. Catechol + Oxygen <=> cis,cis-Muconate (R00817, EC 1.13.11.1). Catalysed by catechol 1,2-dioxygenase: catA_2 (Pdca_13100).
(2) cis,cis-Muconate <=> (S)-5-Oxo-2,5-dihydrofuran-2-acetate (R06989, EC 5.5.1.1). Catalysed by muconate cycloisomerase: Pdca_13090.
(3) (S)-5-Oxo-2,5-dihydrofuran-2-acetate <=> 2-Oxo-2,3-dihydrofuran-5-acetate (R06990, EC 5.3.3.4). Catalysed by muconolactone D-isomerase: Pdca_13080.
(4) 2-Oxo-2,3-dihydrofuran-5-acetate <=> 3-Oxoadipate. 2-Oxo-2,3-dihydrofuran-5-acetate + H2O <=> 3-Oxoadipate (R02991, EC 3.1.1.24). Catalysed by 3-oxoadipate enol-lactonase: Pdca_34060.

Leucine biosynthesis, 2-oxoisovalerate => 2-oxoisocaproate (module M00432, complete in this genome)
(1) 3-Methyl-2-oxobutanoic acid + Acetyl-CoA <=> alpha-Isopropylmalate. alpha-Isopropylmalate + CoA <=> Acetyl-CoA + 3-Methyl-2-oxobutanoic acid + H2O (R01213, EC 2.3.3.13). Catalysed by 2-isopropylmalate synthase: leuA (Pdca_04260).
(2) alpha-Isopropylmalate => (2R,3S)-3-Isopropylmalate. alpha-Isopropylmalate <=> 2-Isopropylmaleate + H2O (R03968, EC 4.2.1.33). Catalysed by 3-isopropylmalate/(R)-2-methylmalate dehydratase large subunit: leuC (Pdca_53360); 3-isopropylmalate/(R)-2-methylmalate dehydratase small subunit: leuD (Pdca_53350). Then: (2R,3S)-3-Isopropylmalate <=> 2-Isopropylmaleate + H2O (R04001, EC 4.2.1.33). Catalysed by 3-isopropylmalate/(R)-2-methylmalate dehydratase large subunit: leuC; 3-isopropylmalate/(R)-2-methylmalate dehydratase small subunit: leuD.
(3) (2R,3S)-3-Isopropylmalate <=> 4-Methyl-2-oxopentanoate. (2R,3S)-3-Isopropylmalate + NAD+ <=> (2S)-2-Isopropyl-3-oxosuccinate + NADH + H+ (R04426, EC 1.1.1.85). Catalysed by 3-isopropylmalate dehydrogenase: leuB_1 (Pdca_09390), leuB_3 (Pdca_53410). Then: 4-Methyl-2-oxopentanoate + CO2 <=> (2S)-2-Isopropyl-3-oxosuccinate (R01652). Non-enzymatic.

dTDP-L-Rha biosynthesis, Glc-1P => dTDP-L-Rha (module M00793, complete in this genome)
(1) D-Glucose 1-phosphate <=> dTDP-glucose. dTTP + D-Glucose 1-phosphate <=> Diphosphate + dTDP-glucose (R02328, EC 2.7.7.24). Catalysed by glucose-1-phosphate thymidylyltransferase: rfbA (Pdca_52900).
(2) dTDP-glucose <=> dTDP-4-oxo-6-deoxy-D-glucose. dTDP-glucose <=> dTDP-4-oxo-6-deoxy-D-glucose + H2O (R06513, EC 4.2.1.46). Catalysed by dTDP-glucose 4,6-dehydratase: rfbB (Pdca_52880).
(3) dTDP-4-oxo-6-deoxy-D-glucose <=> dTDP-4-dehydro-beta-L-rhamnose (R06514, EC 5.1.3.13). Catalysed by dTDP-4-dehydrorhamnose 3,5-epimerase: rfbC_2 (Pdca_53100), Pdca_67870, rfbC_3 (Pdca_69610).
(4) dTDP-4-dehydro-beta-L-rhamnose <=> dTDP-L-rhamnose. dTDP-L-rhamnose + NADP+ <=> dTDP-4-dehydro-beta-L-rhamnose + NADPH + H+ (R02777, EC 1.1.1.133). Catalysed by dTDP-4-dehydrorhamnose reductase: Pdca_52890.

Glycogen biosynthesis, glucose-1P => glycogen/starch (module M00854, complete in this genome)
(1) D-Glucose 1-phosphate <=> UDP-glucose. Reaction R00289 (galU), as in step 3 of module M00549.
(2) UDP-glucose <=> Amylose. UDP-glucose + Amylose <=> UDP + Amylose (R00292, EC 2.4.1.11). Catalysed by glycogen synthase: Pdca_54080.
(3) From the substrate of step 1: D-Glucose 1-phosphate <=> ADP-glucose. ATP + D-Glucose 1-phosphate <=> Diphosphate + ADP-glucose (R00948, EC 2.7.7.27). Catalysed by glucose-1-phosphate adenylyltransferase: glgC (Pdca_11400).
(4) ADP-glucose <=> Amylose. Reaction R02421. No gene is listed for this step.
(5) Amylose <=> Starch (R02110, EC 2.4.1.18). Catalysed by 1,4-alpha-glucan branching enzyme: Pdca_54320; 1,4-alpha-glucan branching enzyme: Pdca_54070.

Lipoic acid biosynthesis, plants and bacteria, octanoyl-ACP => dihydrolipoyl-E2/H (module M00881, complete in this genome)
(1) Octanoyl-[acp] <=> [Lipoyl-carrier protein E2]-N6-octanoyl-L-lysine. Octanoyl-[acp] + Lipoyl-carrier protein E2 <=> [Lipoyl-carrier protein E2]-N6-octanoyl-L-lysine + Acyl-carrier protein (R12427, EC 2.3.1.181). Catalysed by lipoyl(octanoyl) transferase: lipB (Pdca_24570).
(2) [Lipoyl-carrier protein E2]-N6-octanoyl-L-lysine <=> Enzyme N6-(dihydrolipoyl)lysine. [Lipoyl-carrier protein E2]-N6-octanoyl-L-lysine + [Fe-S] cluster scaffold protein carrying a [4Fe-4S]2+ cluster + 2 S-Adenosyl-L-methionine + 2 Reduced [2Fe-2S] ferredoxin + 8 H+ <=> Enzyme N6-(dihydrolipoyl)lysine + [Fe-S] cluster scaffold protein + 2 Hydrogen sulfide + 4 Fe2+ + 2 L-Methionine + 2 5'-Deoxyadenosine + 2 Oxidized [2Fe-2S] ferredoxin (R12423, EC 2.8.1.8). Catalysed by lipoyl synthase: lipA (Pdca_24530).
(3) From the substrate of step 1: Octanoyl-[acp] <=> [Glycine cleavage system H]-N6-octanoyl-L-lysine. Octanoyl-[acp] + Glycine cleavage system H <=> [Glycine cleavage system H]-N6-octanoyl-L-lysine + Acyl-carrier protein (R12428, EC 2.3.1.181). Catalysed by lipoyl(octanoyl) transferase: lipB.
(4) [Glycine cleavage system H]-N6-octanoyl-L-lysine <=> Dihydrolipoylprotein. [Glycine cleavage system H]-N6-octanoyl-L-lysine + [Fe-S] cluster scaffold protein carrying a [4Fe-4S]2+ cluster + 2 S-Adenosyl-L-methionine + 2 Reduced [2Fe-2S] ferredoxin + 8 H+ <=> Dihydrolipoylprotein + [Fe-S] cluster scaffold protein + 2 Hydrogen sulfide + 4 Fe2+ + 2 L-Methionine + 2 5'-Deoxyadenosine + 2 Oxidized [2Fe-2S] ferredoxin (R12424, EC 2.8.1.8). Catalysed by lipoyl synthase: lipA.

Serine biosynthesis, glycerate-3P => serine (module M00020, complete in this genome)
(1) 3-Phospho-D-glycerate <=> 3-Phosphonooxypyruvate. 3-Phospho-D-glycerate + NAD+ <=> 3-Phosphonooxypyruvate + NADH + H+ (R01513, EC 1.1.1.95). Catalysed by D-3-phosphoglycerate dehydrogenase / 2-oxoglutarate reductase: serA_1 (Pdca_34220), serA_2 (Pdca_53480).
(2) 3-Phosphonooxypyruvate <=> O-Phospho-L-serine. O-Phospho-L-serine + 2-Oxoglutarate <=> 3-Phosphonooxypyruvate + L-Glutamate (R04173, EC 2.6.1.52). Catalysed by phosphoserine aminotransferase: serC (Pdca_07310).
(3) O-Phospho-L-serine <=> L-Serine. O-Phospho-L-serine + H2O <=> L-Serine + Orthophosphate (R00582, EC 3.1.3.3). Catalysed by phosphoserine phosphatase: Pdca_09540, serB_1 (Pdca_14040), Pdca_20150, Pdca_20870.

C10-C20 isoprenoid biosynthesis, bacteria (module M00364, complete in this genome)
(1) Dimethylallyl diphosphate + Isopentenyl diphosphate <=> Geranyl diphosphate. Dimethylallyl diphosphate + Isopentenyl diphosphate <=> Diphosphate + Geranyl diphosphate (R01658, EC 2.5.1.1). Catalysed by geranylgeranyl diphosphate synthase, type I: Pdca_36240, Pdca_43140.
(2) Geranyl diphosphate + Isopentenyl diphosphate <=> trans,trans-Farnesyl diphosphate. Geranyl diphosphate + Isopentenyl diphosphate <=> Diphosphate + trans,trans-Farnesyl diphosphate (R02003, EC 2.5.1.10). Catalysed by geranylgeranyl diphosphate synthase, type I: Pdca_36240, Pdca_43140.
(3) trans,trans-Farnesyl diphosphate + Isopentenyl diphosphate <=> Geranylgeranyl diphosphate. trans,trans-Farnesyl diphosphate + Isopentenyl diphosphate <=> Diphosphate + Geranylgeranyl diphosphate (R02061, EC 2.5.1.29). Catalysed by geranylgeranyl diphosphate synthase, type I: Pdca_36240, Pdca_43140.

Proline biosynthesis, glutamate => proline (module M00015, complete in this genome)
(1) L-Glutamate <=> L-Glutamyl 5-phosphate. ATP + L-Glutamate <=> ADP + L-Glutamyl 5-phosphate (R00239, EC 2.7.2.11). Catalysed by glutamate 5-kinase: proB (Pdca_48220).
(2) L-Glutamyl 5-phosphate <=> L-Glutamate 5-semialdehyde. L-Glutamate 5-semialdehyde + Orthophosphate + NADP+ <=> L-Glutamyl 5-phosphate + NADPH + H+ (R03313, EC 1.2.1.41). Catalysed by glutamate-5-semialdehyde dehydrogenase: proA (Pdca_12200).
(3) L-Glutamate 5-semialdehyde <=> (S)-1-Pyrroline-5-carboxylate. L-Glutamate 5-semialdehyde <=> (S)-1-Pyrroline-5-carboxylate + H2O (R03314). Non-enzymatic.
(4) (S)-1-Pyrroline-5-carboxylate <=> L-Proline. L-Proline + NADP+ <=> (S)-1-Pyrroline-5-carboxylate + NADPH + H+ (R01251, EC 1.5.1.2). Catalysed by pyrroline-5-carboxylate reductase: proC (Pdca_60690).

Propanoyl-CoA metabolism, propanoyl-CoA => succinyl-CoA (module M00741, complete in this genome)
(1) Propanoyl-CoA <=> (S)-Methylmalonyl-CoA. ATP + Propanoyl-CoA + HCO3- <=> ADP + Orthophosphate + (S)-Methylmalonyl-CoA (R01859, EC 6.4.1.3). Catalysed by acetyl-CoA/propionyl-CoA/long-chain acyl-CoA carboxylase, biotin carboxylase, biotin carboxyl carrier protein: Pdca_56850; propionyl-CoA/long-chain acyl-CoA carboxylase carboxyl transferase subunit: Pdca_56740; acyl-CoA carboxylase epsilon subunit: Pdca_56750.
(2) (S)-Methylmalonyl-CoA <=> (R)-Methylmalonyl-CoA. (R)-Methylmalonyl-CoA <=> (S)-Methylmalonyl-CoA (R02765, EC 5.1.99.1). Catalysed by methylmalonyl-CoA/ethylmalonyl-CoA epimerase: mce (Pdca_54440).
(3) (R)-Methylmalonyl-CoA <=> Succinyl-CoA (R00833, EC 5.4.99.2). Catalysed by methylmalonyl-CoA mutase: Pdca_35190, Pdca_35200.

Pyruvate oxidation, pyruvate => acetyl-CoA (module M00307, complete in this genome)
(1) Pyruvate + Thiamin diphosphate => 2-(alpha-Hydroxyethyl)thiamine diphosphate. Pyruvate + Thiamin diphosphate <=> 2-(alpha-Hydroxyethyl)thiamine diphosphate + CO2 (R00014, EC 1.2.4.1, 2.2.1.6). Catalysed by pyruvate dehydrogenase E1 component: aceE_1 (Pdca_20660), aceE_2 (Pdca_23220); acetolactate synthase I/II/III large subunit: ilvX, Pdca_50390, ilvB_2, Pdca_66830, Pdca_67700; acetolactate synthase I/III small subunit: ilvH.
(2) 2-(alpha-Hydroxyethyl)thiamine diphosphate + Enzyme N6-(lipoyl)lysine <=> [Dihydrolipoyllysine-residue acetyltransferase] S-acetyldihydrolipoyllysine + Thiamin diphosphate (R03270, EC 1.2.4.1). Catalysed by pyruvate dehydrogenase E1 component: aceE_1, aceE_2.
(3) [Dihydrolipoyllysine-residue acetyltransferase] S-acetyldihydrolipoyllysine => Acetyl-CoA + Enzyme N6-(dihydrolipoyl)lysine. Acetyl-CoA + Enzyme N6-(dihydrolipoyl)lysine <=> CoA + [Dihydrolipoyllysine-residue acetyltransferase] S-acetyldihydrolipoyllysine (R02569, EC 2.3.1.12). Catalysed by pyruvate dehydrogenase E2 component (dihydrolipoyllysine-residue acetyltransferase): Pdca_24600.
* Alternative to steps 1-3: Pyruvate <=> Acetyl-CoA. Pyruvate + CoA + NAD+ <=> Acetyl-CoA + CO2 + NADH + H+ (R00209, EC 1.2.1.104). Catalysed by pyruvate dehydrogenase E1 component: aceE_1, aceE_2; dihydrolipoyl dehydrogenase: pdhD_1, lpdA; pyruvate dehydrogenase E2 component (dihydrolipoyllysine-residue acetyltransferase): Pdca_24600. Alternatively: 2 Reduced ferredoxin + Acetyl-CoA + CO2 + 2 H+ <=> 2 Oxidized ferredoxin + Pyruvate + CoA (R01196, EC 1.2.7.11). Catalysed by 2-oxoglutarate/2-oxoacid ferredoxin oxidoreductase subunit alpha: korA; 2-oxoglutarate/2-oxoacid ferredoxin oxidoreductase subunit beta: korB.
(4) Enzyme N6-(dihydrolipoyl)lysine <=> Enzyme N6-(lipoyl)lysine. Reaction R07618 (pdhD_1, lpdA), as in step 6 of module M00009.

Phosphatidylcholine (PC) biosynthesis, PE => PC (module M00091, complete in this genome)
(1) Phosphatidylethanolamine <=> Phosphatidyl-N-methylethanolamine. S-Adenosyl-L-methionine + Phosphatidylethanolamine <=> S-Adenosyl-L-homocysteine + Phosphatidyl-N-methylethanolamine (R02056, EC 2.1.1.17). Catalysed by phosphatidylethanolamine/phosphatidyl-N-methylethanolamine N-methyltransferase: Pdca_17270, Pdca_19560, Pdca_26900.
(2) Phosphatidyl-N-methylethanolamine <=> Phosphatidyl-N-dimethylethanolamine. S-Adenosyl-L-methionine + Phosphatidyl-N-methylethanolamine <=> S-Adenosyl-L-homocysteine + Phosphatidyl-N-dimethylethanolamine (R03424, EC 2.1.1.71). Catalysed by phosphatidylethanolamine/phosphatidyl-N-methylethanolamine N-methyltransferase: Pdca_17270, Pdca_19560, Pdca_26900.
(3) Phosphatidyl-N-dimethylethanolamine <=> Phosphatidylcholine. S-Adenosyl-L-methionine + Phosphatidyl-N-dimethylethanolamine <=> S-Adenosyl-L-homocysteine + Phosphatidylcholine (R01320, EC 2.1.1.71). Catalysed by phosphatidylethanolamine/phosphatidyl-N-methylethanolamine N-methyltransferase: Pdca_17270, Pdca_19560, Pdca_26900.

Phosphatidylethanolamine (PE) biosynthesis, PA => PS => PE (module M00093, complete in this genome)
(1) Phosphatidate <=> CDP-diacylglycerol. CTP + Phosphatidate <=> Diphosphate + CDP-diacylglycerol (R01799, EC 2.7.7.41). Catalysed by phosphatidate cytidylyltransferase: Pdca_18950.
(2) CDP-diacylglycerol <=> Phosphatidylserine. CDP-diacylglycerol + L-Serine <=> CMP + Phosphatidylserine (R01800, EC 2.7.8.8). Catalysed by CDP-diacylglycerol---serine O-phosphatidyltransferase: Pdca_62400.
(3) Phosphatidylserine <=> Phosphatidylethanolamine. Phosphatidylserine <=> Phosphatidylethanolamine + CO2 (R02055, EC 4.1.1.65). Catalysed by phosphatidylserine decarboxylase: psd (Pdca_62410).

GDP-Man biosynthesis, Fru-6P => GDP-Man (module M01000, complete in this genome)
(1) D-Fructose 6-phosphate <=> D-Mannose 6-phosphate. D-Mannose 6-phosphate <=> D-Fructose 6-phosphate (R00772, EC 5.3.1.8). Catalysed by mannose-6-phosphate isomerase: Pdca_56350.
(2) D-Mannose 6-phosphate <=> D-Mannose 1-phosphate (R01818, EC 5.4.2.8). Catalysed by phosphomannomutase: manB (Pdca_56380), Pdca_57020.
(3) D-Mannose 1-phosphate <=> GDP-mannose. GTP + D-Mannose 1-phosphate <=> Diphosphate + GDP-mannose (R00885, EC 2.7.7.13). Catalysed by mannose-1-phosphate guanylyltransferase: Pdca_56470.

Cysteine biosynthesis, homocysteine + serine => cysteine (module M00338, complete in this genome)
(1) L-Serine + L-Homocysteine <=> L-Cystathionine. L-Serine + L-Homocysteine <=> L-Cystathionine + H2O (R01290, EC 4.2.1.22). Catalysed by cystathionine beta-synthase: Pdca_10470.
(2) L-Cystathionine <=> L-Cysteine. L-Cystathionine + H2O <=> L-Cysteine + Ammonia + 2-Oxobutanoate (R01001, EC 4.4.1.1). Catalysed by cystathionine gamma-lyase: Pdca_53270.

Proline degradation, proline => glutamate (module M00970, complete in this genome)
(1) L-Proline <=> (S)-1-Pyrroline-5-carboxylate. L-Proline + Quinone <=> (S)-1-Pyrroline-5-carboxylate + Hydroquinone (R01253, EC 1.5.5.2). Catalysed by RHH-type transcriptional regulator, proline utilization regulon repressor / proline dehydrogenase / delta 1-pyrroline-5-carboxylate dehydrogenase: Pdca_25460.
(2) (S)-1-Pyrroline-5-carboxylate <=> L-Glutamate 5-semialdehyde. L-Glutamate 5-semialdehyde <=> (S)-1-Pyrroline-5-carboxylate + H2O (R03314). Non-enzymatic.
(3) L-Glutamate 5-semialdehyde <=> L-Glutamate. L-Glutamate 5-semialdehyde + NADP+ + H2O <=> L-Glutamate + NADPH + H+ (R13148, EC 1.2.1.88). Catalysed by RHH-type transcriptional regulator, proline utilization regulon repressor / proline dehydrogenase / delta 1-pyrroline-5-carboxylate dehydrogenase: Pdca_25460.

Reductive citrate cycle (Arnon-Buchanan cycle) (module M00173, partly present)
(1) Acetyl-CoA <=> Pyruvate. Reaction R01196 (korA, korB), as in the alternative to steps 1-3 of module M00307.
(2) Pyruvate <=> Phosphoenolpyruvate. ATP + Pyruvate + Orthophosphate <=> AMP + Phosphoenolpyruvate + Diphosphate (R00206, EC 2.7.9.1). Catalysed by pyruvate, orthophosphate dikinase: Pdca_39830, Pdca_45330, Pdca_49530.
(3) Phosphoenolpyruvate <=> Oxaloacetate. Orthophosphate + Oxaloacetate <=> H2O + Phosphoenolpyruvate + CO2 (R00345, EC 4.1.1.31). Catalysed by phosphoenolpyruvate carboxylase: ppc (Pdca_64230).
* Alternative to steps 2-3: Pyruvate <=> Oxaloacetate. ATP + Pyruvate + HCO3- <=> ADP + Orthophosphate + Oxaloacetate (R00344, EC 6.4.1.1). Catalysed by pyruvate carboxylase: Pdca_18350.
(4) Oxaloacetate <=> (S)-Malate. Reaction R00342 (mdh, Pdca_49360), as in step 10 of module M00009.
(5) (S)-Malate <=> Fumarate. Reaction R01082 (Pdca_23400, fumC), as in step 9 of module M00009.
(6) Fumarate <=> Succinate. Reaction R02164 (sdhA_1, sdhA_2, Pdca_20080, sdhB, Pdca_20060), as in step 8 of module M00009.
(7) Succinate <=> Succinyl-CoA. Reaction R00405 (sucD, sucC), as in step 7 of module M00009.
(8) Succinyl-CoA <=> 2-Oxoglutarate. Reaction R01197 (korA, korB), as in the alternative to steps 4-5 of module M00009.
(9) 2-Oxoglutarate <=> Isocitrate. Reaction R00267 (leuB_2, Pdca_57310), as in step 3 of module M00009.
(10) Isocitrate <=> cis-Aconitate. Reaction R01900 (acnA), as in step 2 of module M00009.
(11) cis-Aconitate <=> Citrate. Reaction R01325 (acnA), as in step 2 of module M00009.
(12) Citrate <=> (3S)-Citryl-CoA. Reaction R01322. No gene is listed for this step.
(13) (3S)-Citryl-CoA <=> Oxaloacetate + Acetyl-CoA. Reaction R00354. No gene is listed for this step.

Pentose phosphate pathway (Pentose phosphate cycle) (module M00004, partly present)
(1) beta-D-Glucose 6-phosphate <=> D-Glucono-1,5-lactone 6-phosphate. beta-D-Glucose 6-phosphate + NADP+ <=> D-Glucono-1,5-lactone 6-phosphate + NADPH + H+ (R02736, EC 1.1.1.363, 1.1.1.49). Catalysed by glucose-6-phosphate 1-dehydrogenase: zwf_1 (Pdca_31870), zwf_2 (Pdca_35760). Alternatively: beta-D-Glucose 6-phosphate + NAD+ <=> D-Glucono-1,5-lactone 6-phosphate + NADH + H+ (R10907, EC 1.1.1.363). Catalysed by glucose-6-phosphate 1-dehydrogenase: zwf_1, zwf_2.
(2) D-Glucono-1,5-lactone 6-phosphate <=> 6-Phospho-D-gluconate. Reaction R02035. No gene is listed for this step.
(3) 6-Phospho-D-gluconate <=> D-Ribulose 5-phosphate. 6-Phospho-D-gluconate + NADP+ <=> D-Ribulose 5-phosphate + CO2 + NADPH + H+ (R01528, EC 1.1.1.44). Catalysed by 6-phosphogluconate dehydrogenase: gnD (Pdca_00040), Pdca_17040. Alternatively: 6-Phospho-D-gluconate + NAD+ <=> D-Ribulose 5-phosphate + CO2 + NADH + H+ (R10221, EC 1.1.1.343). Catalysed by 6-phosphogluconate dehydrogenase: gnD, Pdca_17040.
(4) D-Ribulose 5-phosphate <=> D-Xylulose 5-phosphate. Reaction R01529 (rpe_1, rpe_2), as in step 13 of module M00165.
(5) From the product of step 3: D-Ribulose 5-phosphate <=> D-Ribose 5-phosphate. Reaction R01056 (derI1, Pdca_16300, Pdca_52500), as in step 12 of module M00165.
(6) D-Ribose 5-phosphate + D-Xylulose 5-phosphate <=> Sedoheptulose 7-phosphate + D-Glyceraldehyde 3-phosphate. Reaction R01641 (Pdca_12150, tkt, Pdca_21470, Pdca_21480, tktA), as in step 11 of module M00165.
(7) Sedoheptulose 7-phosphate + D-Glyceraldehyde 3-phosphate <=> D-Erythrose 4-phosphate + D-Fructose 6-phosphate. Reaction R08575 (talA), as in step 9 of module M00165.
(8) D-Erythrose 4-phosphate + D-Xylulose 5-phosphate <=> D-Fructose 6-phosphate + D-Glyceraldehyde 3-phosphate. Reaction R01067 (Pdca_12150, tkt, Pdca_21470, Pdca_21480, tktA), as in step 7 of module M00165.
(9) D-Fructose 6-phosphate <=> alpha-D-Glucose 6-phosphate. Reaction R13199 (pgi_1, pgi_2), as in step 2 of module M00001.
(10) alpha-D-Glucose 6-phosphate <=> beta-D-Glucose 6-phosphate (R02739, EC 5.3.1.9). Catalysed by glucose-6-phosphate isomerase: pgi_1, pgi_2.

Cobalamin biosynthesis, aerobic, uroporphyrinogen III => precorrin 2 => cobyrinate a,c-diamide (module M00925, partly present)
(1) Uroporphyrinogen III <=> Precorrin 2. Reaction R03194 (cysG, hemD), as in step 6 of module M00846.
(2) Precorrin 2 <=> Precorrin 3A. S-Adenosyl-L-methionine + Precorrin 2 <=> S-Adenosyl-L-homocysteine + Precorrin 3A + H+ (R03948, EC 2.1.1.130). Catalysed by precorrin-2 C20-methyltransferase / precorrin-3B C17-methyltransferase: Pdca_27080.
(3) Precorrin 3A <=> Precorrin 3B. Precorrin 3A + Oxygen + NADH + H+ <=> Precorrin 3B + NAD+ + H2O (R05217, EC 1.14.13.83). Catalysed by precorrin-3B synthase: cobG (Pdca_27100).
(4) Precorrin 3B <=> Precorrin 4. S-Adenosyl-L-methionine + Precorrin 3B <=> S-Adenosyl-L-homocysteine + Precorrin 4 (R05180, EC 2.1.1.131). Catalysed by precorrin-2 C20-methyltransferase / precorrin-3B C17-methyltransferase: Pdca_27080.
(5) Precorrin 4 <=> Precorrin 5. S-Adenosyl-L-methionine + Precorrin 4 <=> S-Adenosyl-L-homocysteine + Precorrin 5 (R05181, EC 2.1.1.133). Catalysed by precorrin-4/cobalt-precorrin-4 C11-methyltransferase: cobM (Pdca_35770).
(6) Precorrin 5 <=> Precorrin 6X. Precorrin 6X + Acetate + S-Adenosyl-L-homocysteine <=> Precorrin 5 + S-Adenosyl-L-methionine + H2O (R05219, EC 2.1.1.152). Catalysed by precorrin-6A synthase: Pdca_43880.
(7) Precorrin 6X <=> Precorrin 6Y. Precorrin 6Y + NADP+ <=> Precorrin 6X + NADPH + H+ (R05150, EC 1.3.1.54). Catalysed by precorrin-6A/cobalt-precorrin-6A reductase: Pdca_27040.
(8) Precorrin 6Y <=> Precorrin 8X. 2 S-Adenosyl-L-methionine + Precorrin 6Y <=> 2 S-Adenosyl-L-homocysteine + Precorrin 8X + CO2 (R05149, EC 2.1.1.132). Catalysed by precorrin-6B C5,15-methyltransferase / cobalt-precorrin-6B C5,C15-methyltransferase: Pdca_35780.
(9) Precorrin 8X <=> Hydrogenobyrinate (R05177, EC 5.4.99.61). Catalysed by precorrin-8X/cobalt-precorrin-8 methylmutase: cobH (Pdca_27090).
(10) Hydrogenobyrinate <=> Hydrogenobyrinate a,c diamide. Hydrogenobyrinate + 2 L-Glutamine + 2 ATP + 2 H2O <=> Hydrogenobyrinate a,c diamide + 2 Orthophosphate + 2 L-Glutamate + 2 ADP (R05224, EC 6.3.5.9). Catalysed by cobyrinic acid a,c-diamide synthase: cobB_1 (Pdca_43720).
(11) Hydrogenobyrinate a,c diamide <=> Cob(II)yrinate a,c diamide. Hydrogenobyrinate a,c diamide + Cobalt ion + ATP + H2O <=> Cob(II)yrinate a,c diamide + Orthophosphate + ADP + H+ (R05227, EC 6.6.1.2). Catalysed by cobaltochelatase CobN: Pdca_27170.

Tetrahydrofolate biosynthesis, GTP => THF (module M00126, partly present)
(1) GTP <=> Formamidopyrimidine nucleoside triphosphate. GTP + H2O <=> Formamidopyrimidine nucleoside triphosphate (R00428, EC 3.5.4.16). Catalysed by GTP cyclohydrolase IA: folE (Pdca_63810).
(2) Formamidopyrimidine nucleoside triphosphate <=> 2,5-Diaminopyrimidine nucleoside triphosphate. Formamidopyrimidine nucleoside triphosphate + H2O <=> 2,5-Diaminopyrimidine nucleoside triphosphate + Formate (R05046, EC 3.5.4.16). Catalysed by GTP cyclohydrolase IA: folE.
(3) 2,5-Diaminopyrimidine nucleoside triphosphate <=> 2,5-Diamino-6-(5'-triphosphoryl-3',4'-trihydroxy-2'-oxopentyl)-amino-4-oxopyrimidine (R05048, EC 3.5.4.16). Catalysed by GTP cyclohydrolase IA: folE.
(4) 2,5-Diamino-6-(5'-triphosphoryl-3',4'-trihydroxy-2'-oxopentyl)-amino-4-oxopyrimidine <=> 7,8-Dihydroneopterin 3'-triphosphate. 7,8-Dihydroneopterin 3'-triphosphate + H2O <=> 2,5-Diamino-6-(5'-triphosphoryl-3',4'-trihydroxy-2'-oxopentyl)-amino-4-oxopyrimidine (R04639, EC 3.5.4.16). Catalysed by GTP cyclohydrolase IA: folE.
(5) 7,8-Dihydroneopterin 3'-triphosphate <=> Dihydroneopterin phosphate. Reaction R04638. No gene is listed for this step.
(6) Dihydroneopterin phosphate <=> 7,8-Dihydroneopterin. Reaction R04621. No gene is listed for this step.
* Alternative to steps 5-6: 7,8-Dihydroneopterin 3'-triphosphate <=> 7,8-Dihydroneopterin. 7,8-Dihydroneopterin 3'-triphosphate + 3 H2O <=> 7,8-Dihydroneopterin + 3 Orthophosphate (R04620, EC 3.1.3.1). Catalysed by alkaline phosphatase D: phoD_1 (Pdca_26850), phoD_2 (Pdca_48490).
(7) 7,8-Dihydroneopterin <=> 6-(Hydroxymethyl)-7,8-dihydropterin. 7,8-Dihydroneopterin <=> Glycolaldehyde + 6-(Hydroxymethyl)-7,8-dihydropterin (R03504, EC 4.1.2.25). Catalysed by 7,8-dihydroneopterin aldolase/epimerase/oxygenase: Pdca_63790.
(8) 6-(Hydroxymethyl)-7,8-dihydropterin <=> 6-Hydroxymethyl-7,8-dihydropterin diphosphate. ATP + 6-(Hydroxymethyl)-7,8-dihydropterin <=> AMP + 6-Hydroxymethyl-7,8-dihydropterin diphosphate (R03503, EC 2.7.6.3). Catalysed by 2-amino-4-hydroxy-6-hydroxymethyldihydropteridine diphosphokinase: folK (Pdca_63780).
(9) From the product of step 7: 6-(Hydroxymethyl)-7,8-dihydropterin <=> Dihydropteroate. 6-(Hydroxymethyl)-7,8-dihydropterin + 4-Aminobenzoate <=> Dihydropteroate + H2O (R03066, EC 2.5.1.15). Catalysed by dihydropteroate synthase: folP_2 (Pdca_63800).
(10) From the product of step 8: 6-Hydroxymethyl-7,8-dihydropterin diphosphate <=> Dihydropteroate. 6-Hydroxymethyl-7,8-dihydropterin diphosphate + 4-Aminobenzoate <=> Diphosphate + Dihydropteroate (R03067, EC 2.5.1.15). Catalysed by dihydropteroate synthase: folP_2.
(11) Dihydropteroate <=> Dihydrofolate. ATP + Dihydropteroate + L-Glutamate <=> ADP + Orthophosphate + Dihydrofolate (R02237, EC 6.3.2.12, 6.3.2.17). Catalysed by dihydrofolate synthase / folylpolyglutamate synthase: Pdca_23770, Pdca_48430.
(12) Dihydrofolate <=> Tetrahydrofolate. Reaction R00936 or R00939. No gene is listed for this step.

Heme biosynthesis, plants and bacteria, glutamate => heme (module M00121, partly present)
(1) L-Glutamate <=> L-Glutamyl-tRNA(Glu). tRNA(Glu) + L-Glutamate + ATP <=> L-Glutamyl-tRNA(Glu) + Diphosphate + AMP (R05578, EC 6.1.1.17). Catalysed by glutamyl-tRNA synthetase: gltX (Pdca_53390).
(2) L-Glutamyl-tRNA(Glu) <=> (S)-4-Amino-5-oxopentanoate. Reaction R04109 (hemA), as in step 1 of module M00926.
(3) (S)-4-Amino-5-oxopentanoate <=> 5-Aminolevulinate. Reaction R02272 (Pdca_21490, hemL_1, atrB, hemL_2), as in step 2 of module M00926.
(4) 5-Aminolevulinate <=> Porphobilinogen. Reaction R00036 (hemB), as in step 3 of module M00926.
(5) Porphobilinogen <=> Hydroxymethylbilane. Reaction R00084 (hemC), as in step 4 of module M00926.
(6) Hydroxymethylbilane <=> Uroporphyrinogen III. Reaction R03165 (Pdca_11990, hemD), as in step 5 of module M00926.
(7) Uroporphyrinogen III <=> Coproporphyrinogen III. Reaction R03197 (hemE), as in step 6 of module M00926.
(8) Coproporphyrinogen III <=> Protoporphyrinogen IX. Reaction R03220 or R06895. No gene is listed for this step.
(9) Protoporphyrinogen IX <=> Protoporphyrin. Protoporphyrinogen IX + 3 Oxygen <=> Protoporphyrin + 3 Hydrogen peroxide (R03222, EC 1.3.3.4). Catalysed by protoporphyrinogen/coproporphyrinogen III oxidase: hemY.
(10) Protoporphyrin <=> Heme. Protoporphyrin + Fe2+ <=> Heme + 2 H+ (R00310, EC 4.98.1.1). Catalysed by protoporphyrin/coproporphyrin ferrochelatase: hemH.

Phenylacetate degradation, phenylaxetate => acetyl-CoA/succinyl-CoA (module M00878, partly present)
(1) Phenylacetic acid <=> Phenylacetyl-CoA. ATP + Phenylacetic acid + CoA <=> AMP + Diphosphate + Phenylacetyl-CoA (R02539, EC 6.2.1.30). Catalysed by phenylacetate-CoA ligase: Pdca_47770, paaK (Pdca_48860).
(2) Phenylacetyl-CoA <=> 2-(1,2-Epoxy-1,2-dihydrophenyl)acetyl-CoA. Phenylacetyl-CoA + Oxygen + NADPH + H+ <=> 2-(1,2-Epoxy-1,2-dihydrophenyl)acetyl-CoA + H2O + NADP+ (R09838, EC 1.14.13.149). Catalysed by ring-1,2-phenylacetyl-CoA epoxidase subunit PaaA: paaA (Pdca_00330); ring-1,2-phenylacetyl-CoA epoxidase subunit PaaB: paaB (Pdca_00320); ring-1,2-phenylacetyl-CoA epoxidase subunit PaaC: paaC (Pdca_00310); ring-1,2-phenylacetyl-CoA epoxidase subunit PaaD: paaD (Pdca_00300); ring-1,2-phenylacetyl-CoA epoxidase subunit PaaE: paaE (Pdca_00290).
(3) 2-(1,2-Epoxy-1,2-dihydrophenyl)acetyl-CoA <=> 2-Oxepin-2(3H)-ylideneacetyl-CoA (R09837, EC 5.3.3.18). Catalysed by 2-(1,2-epoxy-1,2-dihydrophenyl)acetyl-CoA isomerase: paaG_1 (Pdca_00490), Pdca_34960, Pdca_48880, Pdca_50500, Pdca_50600.
(4) 2-Oxepin-2(3H)-ylideneacetyl-CoA <=> 3-Oxo-5,6-dehydrosuberyl-CoA semialdehyde. 2-Oxepin-2(3H)-ylideneacetyl-CoA + H2O <=> 3-Oxo-5,6-dehydrosuberyl-CoA semialdehyde (R09836, EC 3.3.2.12). Catalysed by oxepin-CoA hydrolase / 3-oxo-5,6-dehydrosuberyl-CoA semialdehyde dehydrogenase: paaZ (Pdca_48870).
(5) 3-Oxo-5,6-dehydrosuberyl-CoA semialdehyde <=> 3-Oxo-5,6-dehydrosuberyl-CoA. 3-Oxo-5,6-dehydrosuberyl-CoA semialdehyde + NADP+ + H2O <=> 3-Oxo-5,6-dehydrosuberyl-CoA + NADPH + H+ (R09820, EC 1.2.1.91). Catalysed by oxepin-CoA hydrolase / 3-oxo-5,6-dehydrosuberyl-CoA semialdehyde dehydrogenase: paaZ.
